A KEGG organism pathway
Organism: Microbacterium sp. PAMC 28756 (Prokaryotes > Bacteria > Actinomycetota > Microbacterium)
Genes are placed on KEGG's reference pathway by orthology. The organism may not use every step.

Interactions and regulation (reference wiring, genes placed by orthology)
  AXH82_14340 [iscS]/AXH82_12040 [iscS] activates AXH82_15300 [TST]/AXH82_05950 [TST].

Genes
  AXH82_14340: cysteine desulfurase [K04487; EC 2.8.1.7]
  AXH82_12040: cysteine desulfurase [K04487; EC 2.8.1.7]
  AXH82_15300: thiosulfate sulfurtransferase [K01011; EC 2.8.1.1, 2.8.1.2]
  AXH82_05950: thiosulfate sulfurtransferase [K01011; EC 2.8.1.1, 2.8.1.2]
  AXH82_14345: tRNA(5-methylaminomethyl-2-thiouridylate)-methyltransferase [K00566; EC 2.8.1.13]

The pathway described above: Sulfur relay system - Microbacterium sp. PAMC 28756
KEGG pathway mip04122
Class: Genetic Information Processing > Folding, sorting and degradation
